Model Exported from COBRA Toolbox (hongzhonglu/yeast_GEM_multi_omics_analysis): Glycerolipid metabolism
Organism: Saccharomyces cerevisiae S288C
58 reactions and 14 genes.

1. glycerol-3-phosphatase (r_0489)
   glycerol 3-phosphate + H2O => glycerol + phosphate  (cytoplasm)
   Genes: GPP2 or GPP1

2. glycerol-3-phosphate acyltransferase (16:0), ER membrane (r_2308)
   2 H+ + palmitoyl-CoA + glycerol 3-phosphate => CoA + 1-acyl-sn-glycerol 3-phosphate (16:0)  (cytoplasm)
   Genes: SCT1 or GPT2
   Note: model.S(1281,1000) curated (PR #222)

3. 1-acyl-sn-glycerol-3-phosphate acyltransferase (1-16:0, 2-16:1), ER membrane (r_2332)
   palmitoleoyl-CoA(4-) + 1-acyl-sn-glycerol 3-phosphate (16:0) => CoA + phosphatidate (1-16:0, 2-16:1)  (cytoplasm)
   Genes: ALE1

4. 1-acyl-sn-glycerol-3-phosphate acyltransferase (1-16:0, 2-18:1), ER membrane (r_2333)
   oleoyl-CoA + 1-acyl-sn-glycerol 3-phosphate (16:0) => CoA + phosphatidate (1-16:0, 2-18:1)  (cytoplasm)
   Genes: SLC1 or ALE1

5. glycerol-3-phosphate acyltransferase (16:1), ER membrane (r_2309)
   2 H+ + palmitoleoyl-CoA(4-) + glycerol 3-phosphate => CoA + 1-acyl-sn-glycerol 3-phosphate (16:1)  (cytoplasm)
   Genes: SCT1 or GPT2
   Note: model.S(1281,1001) curated (PR #222)

6. 1-acyl-sn-glycerol-3-phosphate acyltransferase (1-16:1, 2-16:1), ER membrane (r_2334)
   palmitoleoyl-CoA(4-) + 1-acyl-sn-glycerol 3-phosphate (16:1) => CoA + phosphatidate (1-16:1, 2-16:1)  (cytoplasm)
   Genes: ALE1

7. PA phosphatase (1-16:1, 2-16:1), ER membrane (r_2346)
   H2O + phosphatidate (1-16:1, 2-16:1) => 2 H+ + phosphate + diglyceride (1-16:1, 2-16:1)  (cytoplasm)
   Genes: PAH1
   Note: model.S(1281,1038) curated (PR #222)

8. diacylglycerol acyltransferase (1-16:1, 2-16:1, 3-16:0), ER membrane (r_2370)
   palmitoyl-CoA + diglyceride (1-16:1, 2-16:1) => CoA + triglyceride (1-16:1, 2-16:1, 3-16:0)  (cytoplasm)
   Genes: ARE1 or ARE2 or DGA1

9. diacylglycerol acyltransferase (1-16:1, 2-16:1, 3-16:1), ER membrane (r_2378)
   palmitoleoyl-CoA(4-) + diglyceride (1-16:1, 2-16:1) => CoA + triglyceride (1-16:1, 2-16:1, 3-16:1)  (cytoplasm)
   Genes: ARE1 or ARE2 or DGA1

10. PE (1-18:0, 2-16:1) diacylglycerol (1-16:1, 2-16:1) acyltransferase, ER membrane (r_2894)
   diglyceride (1-16:1, 2-16:1) + phosphatidylethanolamine (1-18:0, 2-16:1) <=> triglyceride (1-16:1, 2-16:1, 3-16:1) + 1-acylglycerophosphoethanolamine (18:0)  (cytoplasm)
   Genes: LRO1

11. PE (1-18:0, 2-16:1) diacylglycerol (1-16:0, 2-18:1) acyltransferase, ER membrane (r_2918)
   diglyceride (1-16:0, 2-18:1) + phosphatidylethanolamine (1-18:0, 2-16:1) <=> triglyceride (1-16:0, 2-18:1, 3-16:1) + 1-acylglycerophosphoethanolamine (18:0)  (cytoplasm)
   Genes: LRO1

12. diacylglycerol acyltransferase (1-16:1, 2-16:1, 3-18:0), ER membrane (r_2386)
   stearoyl-CoA + diglyceride (1-16:1, 2-16:1) => CoA + triglyceride (1-16:1, 2-16:1, 3-18:0)  (cytoplasm)
   Genes: ARE1 or ARE2 or DGA1

13. PE (1-16:0, 2-18:1) diacylglycerol (1-16:1, 2-16:1) acyltransferase, ER membrane (r_2896)
   diglyceride (1-16:1, 2-16:1) + phosphatidylethanolamine (1-16:0, 2-18:1) <=> triglyceride (1-16:1, 2-16:1, 3-18:1) + 1-acylglycerophosphoethanolamine (16:0)  (cytoplasm)
   Genes: LRO1

14. 1-acyl-sn-glycerol-3-phosphate acyltransferase (1-16:1, 2-18:1), ER membrane (r_2335)
   oleoyl-CoA + 1-acyl-sn-glycerol 3-phosphate (16:1) => CoA + phosphatidate (1-16:1, 2-18:1)  (cytoplasm)
   Genes: SLC1 or ALE1

15. glycerol-3-phosphate acyltransferase (18:0), ER membrane (r_2310)
   2 H+ + stearoyl-CoA + glycerol 3-phosphate => CoA + 1-acyl-sn-glycerol 3-phosphate (18:0)  (cytoplasm)
   Genes: GPT2
   Note: model.S(1281,1002) curated (PR #222)

16. 1-acyl-sn-glycerol-3-phosphate acyltransferase (1-18:0, 2-16:1), ER membrane (r_2336)
   palmitoleoyl-CoA(4-) + 1-acyl-sn-glycerol 3-phosphate (18:0) => CoA + phosphatidate (1-18:0, 2-16:1)  (cytoplasm)
   Genes: ALE1

17. 1-acyl-sn-glycerol-3-phosphate acyltransferase (1-18:0, 2-18:1), ER membrane (r_2337)
   oleoyl-CoA + 1-acyl-sn-glycerol 3-phosphate (18:0) => CoA + phosphatidate (1-18:0, 2-18:1)  (cytoplasm)
   Genes: SLC1 or ALE1

18. 1-acyl-sn-glycerol-3-phosphate acyltransferase (1-18:1, 2-16:1), ER membrane (r_2338)
   palmitoleoyl-CoA(4-) + 1-acyl-sn-glycerol 3-phosphate (18:1) => CoA + phosphatidate (1-18:1, 2-16:1)  (cytoplasm)
   Genes: ALE1

19. 1-acyl-sn-glycerol-3-phosphate acyltransferase (1-18:1, 2-18:1), ER membrane (r_2339)
   oleoyl-CoA + 1-acyl-sn-glycerol 3-phosphate (18:1) => CoA + phosphatidate (1-18:1, 2-18:1)  (cytoplasm)
   Genes: SLC1 or ALE1

20. 1-acyl-sn-glycerol-3-phosphate acyltransferase (1-18:0, 2-18:1), lipid particle (r_2342)
   oleoyl-CoA + 1-acyl-sn-glycerol 3-phosphate (18:0) => CoA + phosphatidate (1-18:0, 2-18:1)  (cytoplasm)
   Genes: SLC1 or TGL4 or TGL5

21. lysoPA phosphatase (16:0), vacuolar membrane (r_3244)
   H2O + 1-acyl-sn-glycerol 3-phosphate (16:0) => phosphate + 2 H+ + 1-monoglyceride (16:0)  (cytoplasm)
   Genes: DPP1
   Note: model.S(1658,1918) curated (PR #222)

22. lysoPA phosphatase (16:1), vacuolar membrane (r_3245)
   H2O + 1-acyl-sn-glycerol 3-phosphate (16:1) => phosphate + 2 H+ + 1-monoglyceride (16:1)  (cytoplasm)
   Genes: DPP1
   Note: model.S(1658,1919) curated (PR #222)

23. lysoPA phosphatase (18:0), vacuolar membrane (r_3246)
   H2O + 1-acyl-sn-glycerol 3-phosphate (18:0) => phosphate + 2 H+ + 1-monoglyceride (18:0)  (cytoplasm)
   Genes: DPP1
   Note: model.S(1658,1920) curated (PR #222)

24. lysoPA phosphatase (18:1), vacuolar membrane (r_3247)
   H2O + 1-acyl-sn-glycerol 3-phosphate (18:1) => phosphate + 2 H+ + 1-monoglyceride (18:1)  (cytoplasm)
   Genes: DPP1
   Note: model.S(1658,1921) curated (PR #222)

25. PA kinase (1-16:0, 2-16:1), Golgi membrane (r_3332)
   phosphatidate (1-16:0, 2-16:1) + H+ + ATP <=> ADP + 1,2-diacylglycerol 3-diphosphate (1-16:0, 2-16:1)  (cytoplasm)
   Note: model.S(1640,2934) curated (PR #222)

26. PA kinase (1-16:1, 2-16:1), Golgi membrane (r_3333)
   phosphatidate (1-16:1, 2-16:1) + H+ + ATP <=> ADP + 1,2-diacylglycerol 3-diphosphate (1-16:1, 2-16:1)  (cytoplasm)
   Note: model.S(1640,2935) curated (PR #222)

27. PA kinase (1-18:0, 2-16:1), Golgi membrane (r_3334)
   phosphatidate (1-18:0, 2-16:1) + H+ + ATP <=> ADP + 1,2-diacylglycerol 3-diphosphate (1-18:0, 2-16:1)  (cytoplasm)
   Note: model.S(1640,2936) curated (PR #222)

28. PA kinase (1-18:1, 2-16:1), Golgi membrane (r_3335)
   phosphatidate (1-18:1, 2-16:1) + H+ + ATP <=> ADP + 1,2-diacylglycerol 3-diphosphate (1-18:1, 2-16:1)  (cytoplasm)
   Note: model.S(1640,2937) curated (PR #222)

29. PA kinase (1-16:0, 2-18:1), Golgi membrane (r_3336)
   phosphatidate (1-16:0, 2-18:1) + H+ + ATP <=> ADP + 1,2-diacylglycerol 3-diphosphate (1-16:0, 2-18:1)  (cytoplasm)
   Note: model.S(1640,2938) curated (PR #222)

30. PA kinase (1-16:1, 2-18:1), Golgi membrane (r_3337)
   phosphatidate (1-16:1, 2-18:1) + H+ + ATP <=> ADP + 1,2-diacylglycerol 3-diphosphate (1-16:1, 2-18:1)  (cytoplasm)
   Note: model.S(1640,2939) curated (PR #222)

31. PA kinase (1-18:0, 2-18:1), Golgi membrane (r_3338)
   phosphatidate (1-18:0, 2-18:1) + H+ + ATP <=> ADP + 1,2-diacylglycerol 3-diphosphate (1-18:0, 2-18:1)  (cytoplasm)
   Note: model.S(1640,2940) curated (PR #222)

32. PA kinase (1-18:1, 2-18:1), Golgi membrane (r_3339)
   phosphatidate (1-18:1, 2-18:1) + H+ + ATP <=> ADP + 1,2-diacylglycerol 3-diphosphate (1-18:1, 2-18:1)  (cytoplasm)
   Note: model.S(1640,2941) curated (PR #222)

33. Glycerol-2-phosphate phosphohydrolase (r_4342)
   H2O + glycerol 2-phosphate(2-) => glycerol + phosphate  (cytoplasm)

34. glycerol-1-phosphate phosphohydrolase (r_4435)
   H2O + glycerol 1-phosphate => glycerol + phosphate  (cytoplasm)
   Genes: GPP1 or GPP2
   Note: added after the Biolog update (PR #149); glycerol 1-phosphate_P Source

35. PA phosphatase (1-16:0, 2-16:1), vacuolar membrane (r_2352)
   phosphatidate (1-16:0, 2-16:1) + H2O => phosphate + diglyceride (1-16:0, 2-16:1) + 2 H+  (cytoplasm)
   Genes: DPP1
   Note: model.S(1658,1044) curated (PR #222)

36. PA phosphatase (1-16:0, 2-18:1), vacuolar membrane (r_2353)
   H2O + phosphatidate (1-16:0, 2-18:1) => phosphate + diglyceride (1-16:0, 2-18:1) + 2 H+  (cytoplasm)
   Genes: DPP1
   Note: model.S(1658,1045) curated (PR #222)

37. PA phosphatase (1-16:1, 2-16:1), vacuolar membrane (r_2354)
   H2O + phosphatidate (1-16:1, 2-16:1) => phosphate + diglyceride (1-16:1, 2-16:1) + 2 H+  (cytoplasm)
   Genes: DPP1
   Note: model.S(1658,1046) curated (PR #222)

38. PA phosphatase (1-16:1, 2-18:1), vacuolar membrane (r_2355)
   H2O + phosphatidate (1-16:1, 2-18:1) => phosphate + diglyceride (1-16:1, 2-18:1) + 2 H+  (cytoplasm)
   Genes: DPP1
   Note: model.S(1658,1047) curated (PR #222)

39. PA phosphatase (1-18:0, 2-16:1), vacuolar membrane (r_2356)
   H2O + phosphatidate (1-18:0, 2-16:1) => phosphate + diglyceride (1-18:0, 2-16:1) + 2 H+  (cytoplasm)
   Genes: DPP1
   Note: model.S(1658,1048) curated (PR #222)

40. PA phosphatase (1-18:0, 2-18:1), vacuolar membrane (r_2357)
   H2O + phosphatidate (1-18:0, 2-18:1) => phosphate + diglyceride (1-18:0, 2-18:1) + 2 H+  (cytoplasm)
   Genes: DPP1
   Note: model.S(1658,1049) curated (PR #222)

41. PA phosphatase (1-18:1, 2-16:1), vacuolar membrane (r_2358)
   H2O + phosphatidate (1-18:1, 2-16:1) => phosphate + diglyceride (1-18:1, 2-16:1) + 2 H+  (cytoplasm)
   Genes: DPP1
   Note: model.S(1658,1050) curated (PR #222)

42. PA phosphatase (1-18:1, 2-18:1), vacuolar membrane (r_2359)
   H2O + phosphatidate (1-18:1, 2-18:1) => phosphate + diglyceride (1-18:1, 2-18:1) + 2 H+  (cytoplasm)
   Genes: DPP1
   Note: model.S(1658,1051) curated (PR #222)

43. DGPP phosphatase (1-16:0, 2-16:1), vacuolar membrane (r_3224)
   H2O + 1,2-diacylglycerol 3-diphosphate (1-16:0, 2-16:1) => phosphatidate (1-16:0, 2-16:1) + phosphate + 2 H+  (cytoplasm)
   Genes: DPP1
   Note: model.S(1658,1898) curated (PR #222)

44. PA kinase (1-16:0, 2-16:1), vacuolar membrane (r_3340)
   phosphatidate (1-16:0, 2-16:1) + H+ + ATP <=> ADP + 1,2-diacylglycerol 3-diphosphate (1-16:0, 2-16:1)  (cytoplasm)
   Note: model.S(1658,2942) curated (PR #222)

45. DGPP phosphatase (1-16:1, 2-16:1), vacuolar membrane (r_3225)
   H2O + 1,2-diacylglycerol 3-diphosphate (1-16:1, 2-16:1) => phosphate + phosphatidate (1-16:1, 2-16:1) + 2 H+  (cytoplasm)
   Genes: DPP1
   Note: model.S(1658,1899) curated (PR #222)

46. PA kinase (1-16:1, 2-16:1), vacuolar membrane (r_3341)
   phosphatidate (1-16:1, 2-16:1) + H+ + ATP <=> ADP + 1,2-diacylglycerol 3-diphosphate (1-16:1, 2-16:1)  (cytoplasm)
   Note: model.S(1658,2943) curated (PR #222)

47. DGPP phosphatase (1-18:0, 2-16:1), vacuolar membrane (r_3226)
   H2O + 1,2-diacylglycerol 3-diphosphate (1-18:0, 2-16:1) => phosphate + phosphatidate (1-18:0, 2-16:1) + 2 H+  (cytoplasm)
   Genes: DPP1
   Note: model.S(1658,1900) curated (PR #222)

48. PA kinase (1-18:0, 2-16:1), vacuolar membrane (r_3342)
   phosphatidate (1-18:0, 2-16:1) + H+ + ATP <=> ADP + 1,2-diacylglycerol 3-diphosphate (1-18:0, 2-16:1)  (cytoplasm)
   Note: model.S(1658,2944) curated (PR #222)

49. DGPP phosphatase (1-18:1, 2-16:1), vacuolar membrane (r_3227)
   H2O + 1,2-diacylglycerol 3-diphosphate (1-18:1, 2-16:1) => phosphate + phosphatidate (1-18:1, 2-16:1) + 2 H+  (cytoplasm)
   Genes: DPP1
   Note: model.S(1658,1901) curated (PR #222)

50. PA kinase (1-18:1, 2-16:1), vacuolar membrane (r_3343)
   phosphatidate (1-18:1, 2-16:1) + H+ + ATP <=> ADP + 1,2-diacylglycerol 3-diphosphate (1-18:1, 2-16:1)  (cytoplasm)
   Note: model.S(1658,2945) curated (PR #222)

51. DGPP phosphatase (1-16:0, 2-18:1), vacuolar membrane (r_3228)
   H2O + 1,2-diacylglycerol 3-diphosphate (1-16:0, 2-18:1) => phosphate + phosphatidate (1-16:0, 2-18:1) + 2 H+  (cytoplasm)
   Genes: DPP1
   Note: model.S(1658,1902) curated (PR #222)

52. PA kinase (1-16:0, 2-18:1), vacuolar membrane (r_3344)
   phosphatidate (1-16:0, 2-18:1) + H+ + ATP <=> ADP + 1,2-diacylglycerol 3-diphosphate (1-16:0, 2-18:1)  (cytoplasm)
   Note: model.S(1658,2946) curated (PR #222)

53. DGPP phosphatase (1-16:1, 2-18:1), vacuolar membrane (r_3229)
   H2O + 1,2-diacylglycerol 3-diphosphate (1-16:1, 2-18:1) => phosphate + phosphatidate (1-16:1, 2-18:1) + 2 H+  (cytoplasm)
   Genes: DPP1
   Note: model.S(1658,1903) curated (PR #222)

54. PA kinase (1-16:1, 2-18:1), vacuolar membrane (r_3345)
   phosphatidate (1-16:1, 2-18:1) + H+ + ATP <=> ADP + 1,2-diacylglycerol 3-diphosphate (1-16:1, 2-18:1)  (cytoplasm)
   Note: model.S(1658,2947) curated (PR #222)

55. DGPP phosphatase (1-18:0, 2-18:1), vacuolar membrane (r_3230)
   H2O + 1,2-diacylglycerol 3-diphosphate (1-18:0, 2-18:1) => phosphate + phosphatidate (1-18:0, 2-18:1) + 2 H+  (cytoplasm)
   Genes: DPP1
   Note: model.S(1658,1904) curated (PR #222)

56. PA kinase (1-18:0, 2-18:1), vacuolar membrane (r_3346)
   phosphatidate (1-18:0, 2-18:1) + H+ + ATP <=> ADP + 1,2-diacylglycerol 3-diphosphate (1-18:0, 2-18:1)  (cytoplasm)
   Note: model.S(1658,2948) curated (PR #222)

57. DGPP phosphatase (1-18:1, 2-18:1), vacuolar membrane (r_3231)
   H2O + 1,2-diacylglycerol 3-diphosphate (1-18:1, 2-18:1) => phosphate + phosphatidate (1-18:1, 2-18:1) + 2 H+  (cytoplasm)
   Genes: DPP1
   Note: model.S(1658,1905) curated (PR #222)

58. PA kinase (1-18:1, 2-18:1), vacuolar membrane (r_3347)
   phosphatidate (1-18:1, 2-18:1) + H+ + ATP <=> ADP + 1,2-diacylglycerol 3-diphosphate (1-18:1, 2-18:1)  (cytoplasm)
   Note: model.S(1658,2949) curated (PR #222)

Genes: GPP2, GPP1, SCT1, GPT2, ALE1, SLC1, TGL4, TGL5, PAH1, DPP1, ARE1, ARE2, DGA1, LRO1